One subsystem of AGORA2 Bdellovibrio bacteriovorus SSB218315, a genome-scale metabolic model of Bdellovibrio bacteriovorus SSB218315, version 2.01: 11 reactions and 9 genes.

- ATP + 2-deoxy-D-ribose → 2-deoxy-D-ribose 5-phosphate(2-) + ADP + H+ in the cytosol. Deoxyribokinase (EC 2.7.1.15), encoded by B9G79_RS14790.
- 2-deoxy-D-ribose 5-phosphate(2-) ⇌ Acetaldehyde + Glyceraldehyde 3-phosphate in the cytosol. 2-Deoxy-D-ribose-5-phosphate acetaldehyde-lyase (EC 4.1.2.4), encoded by B9G79_RS00450.
- Glyceraldehyde 3-phosphate + Sedoheptulose 7-phosphate ⇌ D-Erythrose 4-phosphate + D-Fructose 6-phosphate in the cytosol. Transaldolase (EC 2.2.1.2), encoded by B9G79_RS17990.
- Sedoheptulose 1,7-bisphosphate ⇌ Dihydroxyacetone phosphate + D-Erythrose 4-phosphate in the cytosol. Sedoheptulose 1,7-bisphosphate D-glyceraldehyde-3-phosphate-lyase (EC 4.1.2.13), encoded by B9G79_RS07520.
- D-Erythrose 4-phosphate + D-xylulose 5-phosphate(2-) ⇌ D-Fructose 6-phosphate + Glyceraldehyde 3-phosphate in the cytosol. Transketolase (EC 2.2.1.1), encoded by B9G79_RS02120.
- alpha-D-Ribose 5-phosphate + D-xylulose 5-phosphate(2-) ⇌ Glyceraldehyde 3-phosphate + Sedoheptulose 7-phosphate in the cytosol. Transketolase (EC 2.2.1.1), encoded by B9G79_RS02120.
- ATP + Sedoheptulose 7-phosphate → ADP + H+ + Sedoheptulose 1,7-bisphosphate in the cytosol. ATPSedoheptulose 7-phosphate 1-phosphotransferase (EC 2.7.1.11), encoded by B9G79_RS02550.
- ATP + D-ribose → ADP + H+ + alpha-D-Ribose 5-phosphate in the cytosol. Ribokinase (EC 2.7.1.15), encoded by B9G79_RS14790.
- ATP + alpha-D-Ribose 5-phosphate ⇌ AMP + H+ + 5-Phospho-alpha-D-ribose 1-diphosphate in the cytosol. Phosphoribosylpyrophosphate Synthetase (EC 2.7.6.1), encoded by B9G79_RS05770.
- alpha-D-Ribose 5-phosphate ⇌ D-ribulose 5-phosphate(2-) in the cytosol. Ribose-5-Phosphate Isomerase (EC 5.3.1.6), encoded by B9G79_RS09060.
- D-ribulose 5-phosphate(2-) ⇌ D-xylulose 5-phosphate(2-) in the cytosol. Ribulose 5-Phosphate 3-Epimerase (EC 5.1.3.1), encoded by B9G79_RS05530.

Subsystem: Pentose phosphate pathway